A KEGG organism pathway
Organism: Verrucosispora sp. TAA-831 (Prokaryotes > Bacteria > Actinomycetota > Micromonospora)
Genes are placed on KEGG's reference pathway by orthology. The organism may not use every step.
Only part of this genome's gene assignments is listed here.

## Reactions
* Malonyl-[acp] methyl ester => 3-Ketoglutaryl-[acp] methyl ester. Malonyl-[acp] methyl ester + Malonyl-[acyl-carrier protein] <=> 3-Ketoglutaryl-[acp] methyl ester + CO2 + Acyl-carrier protein (R10115, EC 2.3.1.179). Catalysed by 3-oxoacyl-[acyl-carrier-protein] synthase II: ACQVFL_14210.
* 3-Ketoglutaryl-[acp] methyl ester => 3-Hydroxyglutaryl-[acp] methyl ester. 3-Ketoglutaryl-[acp] methyl ester + NADPH + H+ <=> 3-Hydroxyglutaryl-[acp] methyl ester + NADP+ (R10116, EC 1.1.1.100). Catalysed by 3-oxoacyl-[acyl-carrier protein] reductase: ACQVFL_09190, ACQVFL_21430, fabG (ACQVFL_25070).
* Glutaryl-[acp] methyl ester => 3-Ketopimeloyl-[acp] methyl ester. Glutaryl-[acp] methyl ester + Malonyl-[acyl-carrier protein] <=> 3-Ketopimeloyl-[acp] methyl ester + CO2 + Acyl-carrier protein (R10119, EC 2.3.1.179). Catalysed by 3-oxoacyl-[acyl-carrier-protein] synthase II: ACQVFL_14210.
* 3-Ketopimeloyl-[acp] methyl ester => 3-Hydroxypimeloyl-[acp] methyl ester. 3-Ketopimeloyl-[acp] methyl ester + NADPH + H+ <=> 3-Hydroxypimeloyl-[acp] methyl ester + NADP+ (R10120, EC 1.1.1.100). Catalysed by 3-oxoacyl-[acyl-carrier protein] reductase: ACQVFL_09190, ACQVFL_21430, fabG.
* 7,8-Diaminononanoate => Dethiobiotin. ATP + 7,8-Diaminononanoate + CO2 <=> ADP + Orthophosphate + Dethiobiotin (R03182, EC 6.3.3.3). Catalysed by dethiobiotin synthetase: bioD (ACQVFL_08345).
* Dethiobiotin => Biotin. Dethiobiotin + Sulfur donor + 2 S-Adenosyl-L-methionine + 2 e- + 2 H+ <=> Biotin + 2 L-Methionine + 2 5'-Deoxyadenosine (R01078, EC 2.8.1.6). Catalysed by biotin synthase: bioB (ACQVFL_08335).
* 8-Amino-7-(carboxyamino)nonanoate => Dethiobiotin. 8-Amino-7-(carboxyamino)nonanoate + ATP <=> Dethiobiotin + ADP + Orthophosphate (R12934, EC 6.3.3.3). Catalysed by dethiobiotin synthetase: bioD.

This pathway is Biotin metabolism - Verrucosispora sp. TAA-831.
KEGG pathway vet00780
Class: Metabolism > Metabolism of cofactors and vitamins

Biotin (vitamin H or vitamin B7) is the essential cofactor of biotin-dependent carboxylases, such as pyruvate carboxylase and acetyl-CoA carboxylase. Mammals cannot synthesize biotin, while in bacteria, fungi, and plants it is synthesized from pimelate thioester through different pathways. In E. coli and many organisms, pimelate thioester is derived from malonyl-ACP. The pathway starts with the methylation to malonyl-ACP methyl ester, followed by the fatty acid chain elongation cycle to form pimeloyl-ACP methyl ester, which is then demethylated to form pimeloyl-ACP. Pimeloyl-ACP is converted to biotin through the final four steps in the biotin bicyclic ring assembly, which are conserved among biotin-producing organisms. In B. subtilis, biotin is derived from pimeloyl-ACP formed by oxidative cleavage of long-chain acyl-ACPs. Some bacteria synthesize biotin from pimeloyl-CoA derived from pimelate. Biotin is covalently attached to biotin-dependent carboxylase by biotin protein ligase, also known as holocarboxylase synthase in mammals, to form an active holocarboxylase. After degradation of the biotinylated carboxylase into biocytin, it is further degraded by biotinidase to release free biotin, which is recycled in holocarboxylase synthesis. Biotin is catabolized by beta-oxidation of the valeric acid side chain or oxidation of sulfur in the heterocyclic ring.

## Modules complete in this genome
* Biotin biosynthesis, pimeloyl-ACP/CoA => biotin (M00123)
